Reactions with no subsystem in an organism or community that the file does not name (part 6 of 8)
Subsystem of Model Exported from COBRA Toolbox (pwendering/COMMIT), a genome-scale metabolic model of an organism or community that the file does not name. It holds 1736 reactions and 856 genes.

- O2 + L-Aspartate + Dihydroxyacetone phosphate -> H+ + 2 H2O + Hydrogen peroxide + Quinolinate + Phosphate in the cytosol. MNXR116178_c, encoded by Soil777|Soil777.peg.200.
- H+ + NADH + Dihydroxyacetone phosphate -> Glycerol 3-phosphate + NAD+ in the cytosol. MNXR99876_c, encoded by Soil777|Soil777.peg.329.
- FAD + Glycerol 3-phosphate <-> FADH2 + Dihydroxyacetone phosphate in the cytosol. MNXR99875_c, encoded by Soil777|Soil777.peg.1199 or Soil777|Soil777.peg.3381.
- H+ + D-Glyceraldehyde + NADPH -> NADP+ + Glycerol in the cytosol. MNXR95711_c, encoded by Soil777|Soil777.peg.3626 or Soil777|Soil777.peg.611.
- H2O + D-Glyceraldehyde + NAD+ -> 2 H+ + NADH + (R)-Glycerate in the cytosol. MNXR100310_c, encoded by Soil777|Soil777.peg.1292.
- H2O + D-Glyceraldehyde + NAD+ -> 2 H+ + NADH + Glycerate in the cytosol. MNXR141907_c, encoded by Soil777|Soil777.peg.1291 or Soil777|Soil777.peg.1292 or Soil777|Soil777.peg.3085 or Soil777|Soil777.peg.1200 or Soil777|Soil777.peg.3370 or Soil777|Soil777.peg.2951.
- Sedoheptulose 7-phosphate + ATP <-> H+ + Sedoheptulose 1 7 bisphosphate + ADP in the cytosol. MNXR102510_c, encoded by Soil777|Soil777.peg.119.
- Sedoheptulose 1 7 bisphosphate + H2O -> 2 Sedoheptulose 7-phosphate + Phosphate in the cytosol. MNXR104279_c, encoded by Soil777|Soil777.peg.716.
- Alpha-D-Ribose 5-phosphate <-> D-Ribulose 5-phosphate in the cytosol. MNXR104084_c, encoded by Soil777|Soil777.peg.463.
- H+ + NADH + D-Ribulose 5-phosphate -> H2O + 1-deoxy-D-xylulose 5-phosphate + NAD+ in the cytosol. MNXR123390_c, encoded by Soil777|Soil777.peg.4388.
- (S)-Dihydroorotate + Menaquinone 8 -> Menaquinol 8 + Orotate in the cytosol. MNXR97421_c, encoded by Soil777|Soil777.peg.3846 or Soil777|Soil777.peg.3848.
- FADH2 + Menaquinone 8 -> Menaquinol 8 + FAD in the cytosol. MNXR99213_c, encoded by Soil777|Soil777.peg.1640 or (Soil777|Soil777.peg.2413 and Soil777|Soil777.peg.4213).
- Glycolate + Menaquinone 8 -> Menaquinol 8 + Glyoxylate in the cytosol. MNXR100340_c, encoded by Soil777|Soil777.peg.223 or Soil777|Soil777.peg.312 or Soil777|Soil777.peg.3383 or (Soil777|Soil777.peg.222 and Soil777|Soil777.peg.223).
- H+ + NADH + Glyoxylate -> Glycolate + NAD+ in the cytosol. MNXR100331_c, encoded by Soil777|Soil777.peg.4163.
- Glycolate + Ubiquinone-8 -> Ubiquinol-8 + Glyoxylate in the cytosol. MNXR100339_c, encoded by Soil777|Soil777.peg.223 or Soil777|Soil777.peg.312 or (Soil777|Soil777.peg.222 and Soil777|Soil777.peg.223).
- H+ + 2 Glyoxylate -> CO2 + 2-Hydroxy-3-oxopropanoate in the cytosol. MNXR100303_c, encoded by Soil777|Soil777.peg.375.
- H+ + NADPH + Glyoxylate -> Glycolate + NADP+ in the cytosol. MNXR100332_c, encoded by Soil777|Soil777.peg.366 or Soil777|Soil777.peg.775 or Soil777|Soil777.peg.4163.
- 2-Demethylmenaquinone 8 + Glycolate -> 2-Demethylmenaquinol 8 + Glyoxylate in the cytosol. MNXR100341_c, encoded by Soil777|Soil777.peg.223 or Soil777|Soil777.peg.312 or (Soil777|Soil777.peg.222 and Soil777|Soil777.peg.223).
- L-Lactate + Menaquinone 8 -> Menaquinol 8 + Pyruvate in the cytosol. MNXR101275_c, encoded by Soil777|Soil777.peg.776 or (Soil777|Soil777.peg.1441 and Soil777|Soil777.peg.1442 and Soil777|Soil777.peg.1443).
- H+ + NADH + Menaquinone 8 -> Menaquinol 8 + NAD+ in the cytosol. MNXR101863_c, encoded by Soil777|Soil777.peg.9 or (Soil777|Soil777.peg.1558 and Soil777|Soil777.peg.1559 and Soil777|Soil777.peg.1560 and Soil777|Soil777.peg.1561 and Soil777|Soil777.peg.1562 and Soil777|Soil777.peg.1563 and Soil777|Soil777.peg.1565 and Soil777|Soil777.peg.1566 and Soil777|Soil777.peg.1567 and Soil777|Soil777.peg.1568 and Soil777|Soil777.peg.1569 and Soil777|Soil777.peg.1570 and Soil777|Soil777.peg.1571).
- H+ + Menaquinone 8 + NADPH -> Menaquinol 8 + NADP+ in the cytosol. MNXR101892_c, encoded by Soil777|Soil777.peg.1564 and Soil777|Soil777.peg.3237.
- H+ + NADH + 2-Demethylmenaquinone 8 -> 2-Demethylmenaquinol 8 + NAD+ in the cytosol. MNXR101876_c, encoded by Soil777|Soil777.peg.9 or (Soil777|Soil777.peg.1558 and Soil777|Soil777.peg.1559 and Soil777|Soil777.peg.1560 and Soil777|Soil777.peg.1561 and Soil777|Soil777.peg.1562 and Soil777|Soil777.peg.1563 and Soil777|Soil777.peg.1565 and Soil777|Soil777.peg.1566 and Soil777|Soil777.peg.1567 and Soil777|Soil777.peg.1568 and Soil777|Soil777.peg.1569 and Soil777|Soil777.peg.1570 and Soil777|Soil777.peg.1571).
- H+ + 1,4-Dihydroxy-2-naphthoate + All-trans-Octaprenyl diphosphate -> Diphosphate + CO2 + 2-Demethylmenaquinol 8 in the cytosol. MNXR97408_c, encoded by Soil777|Soil777.peg.1545.
- all trans Heptaprenyl diphosphate + Isopentenyl diphosphate -> H+ + Diphosphate + All-trans-Octaprenyl diphosphate in the cytosol. MNXR109713_c, encoded by Soil777|Soil777.peg.1572.
- all trans Hexaprenyl diphosphate + Isopentenyl diphosphate -> H+ + Diphosphate + all trans Heptaprenyl diphosphate in the cytosol. MNXR100621_c, encoded by Soil777|Soil777.peg.1572.
- Geranylgeranyl diphosphate + Isopentenyl diphosphate -> H+ + Diphosphate + pendp in the cytosol. MNXR100137_c, encoded by Soil777|Soil777.peg.1572.
- pendp + Isopentenyl diphosphate -> H+ + all trans Hexaprenyl diphosphate + Diphosphate in the cytosol. MNXR103150_c, encoded by Soil777|Soil777.peg.1572.
- Farnesyl diphosphate + Isopentenyl diphosphate -> Diphosphate + Geranylgeranyl diphosphate in the cytosol. MNXR99650_c, encoded by Soil777|Soil777.peg.104.
- 2 Geranylgeranyl diphosphate -> H+ + Diphosphate + Prephytoene diphosphate in the cytosol. MNXR138705_c, encoded by Soil777|Soil777.peg.3417 or Soil777|Soil777.peg.2966 or Soil777|Soil777.peg.4511.
- Prephytoene diphosphate -> H+ + Diphosphate + 15 cis Phytoene in the cytosol. MNXR139263_c, encoded by Soil777|Soil777.peg.4511 or Soil777|Soil777.peg.2966 or Soil777|Soil777.peg.3417.
- Geranylgeranyl diphosphate + 3 Isopentenyl diphosphate -> 3 Diphosphate + all trans Heptaprenyl diphosphate in the cytosol. MNXR116958_c, encoded by Soil777|Soil777.peg.1572.
- Farnesyl diphosphate + 4 Isopentenyl diphosphate -> 4 Diphosphate + all trans Heptaprenyl diphosphate in the cytosol. MNXR112684_c, encoded by Soil777|Soil777.peg.1572.
- Farnesyl diphosphate + 8 Isopentenyl diphosphate -> 8 Diphosphate + Bactoprenyl diphosphate in the cytosol. MNXR110252_c, encoded by Soil777|Soil777.peg.2334.
- H2O + Bactoprenyl diphosphate -> 2 H+ + Undecaprenyl phosphate + Phosphate in the cytosol. MNXR134586_c, encoded by Soil777|Soil777.peg.4389.
- H2O + Bactoprenyl diphosphate -> H+ + di-trans,octa-cis-undecaprenyl phosphate + Phosphate in the cytosol. MNXR109723_c, encoded by Soil777|Soil777.peg.4389.
- H+ + NADPH + 1-hydroxy-2-methyl-2-(E)-butenyl 4-diphosphate -> Dimethylallyl diphosphate + H2O + NADP+ in the cytosol. MNXR97525_c, encoded by Soil777|Soil777.peg.707.
- H+ + NADPH + 1-hydroxy-2-methyl-2-(E)-butenyl 4-diphosphate -> H2O + NADP+ + Isopentenyl diphosphate in the cytosol. MNXR100810_c, encoded by Soil777|Soil777.peg.707.
- H2O + 2 5 Dioxopentanoate + NAD+ <-> H+ + NADH + 2-Oxoglutarate in the cytosol. R11768_c, encoded by Soil777|Soil777.peg.1633 or Soil777|Soil777.peg.1410 or Soil777|Soil777.peg.1292 or Soil777|Soil777.peg.3621 or Soil777|Soil777.peg.3380 or Soil777|Soil777.peg.3557 or Soil777|Soil777.peg.3637 or Soil777|Soil777.peg.1412.
- L-Proline + ATP <-> Diphosphate + (L-Prolyl)adenylate in the cytosol. R12056_c, encoded by Soil777|Soil777.peg.499.
- 2 H+ + NADH + 1-Pyrroline-5-carboxylate -> L-Proline + NAD+ in the cytosol. MNXR102303_c, encoded by Soil777|Soil777.peg.1510.
- H+ + L-Aspartate 4-semialdehyde + NAD(P)H -> L-Homoserine + NAD(P)+ in the cytosol. MNXR115966_c, encoded by Soil777|Soil777.peg.2513 or Soil777|Soil777.peg.2205.
- L-Homoserine + NAD+ <-> H+ + NADH + L-Aspartate 4-semialdehyde in the cytosol. MNXR100735_c, encoded by Soil777|Soil777.peg.2513.
- L-Homoserine + NADP+ <-> H+ + L-Aspartate 4-semialdehyde + NADPH in the cytosol. MNXR100734_c, encoded by Soil777|Soil777.peg.2513.
- ATP + L-Homoserine -> H+ + O-Phospho-L-homoserine + ADP in the cytosol. MNXR100737_c, encoded by Soil777|Soil777.peg.2511.
- O-Phospho-L-homoserine + H2O -> L-Threonine + Phosphate in the cytosol. MNXR104846_c, encoded by Soil777|Soil777.peg.1014 or Soil777|Soil777.peg.2512.
- L-Threonine -> Glycine + Acetaldehyde in the cytosol. MNXR104833_c, encoded by Soil777|Soil777.peg.116 or Soil777|Soil777.peg.2836.
- Glycine + 5,6,7,8-Tetrahydrofolate + NAD+ -> NADH + CO2 + Ammonium + 5,10-Methylenetetrahydrofolate in the cytosol. MNXR100330_c, encoded by Soil777|Soil777.peg.3272 or Soil777|Soil777.peg.3278 or (Soil777|Soil777.peg.1639 and Soil777|Soil777.peg.3712).
- 5,10-Methylenetetrahydrofolate + NAD+ -> NADH + 5,10-Methenyltetrahydrofolate in the cytosol. MNXR101750_c, encoded by Soil777|Soil777.peg.1259.
- 2 H+ + 5,10-Methylenetetrahydrofolate + NADPH -> 5-Methyltetrahydrofolate + NADP+ in the cytosol. MNXR101752_c, encoded by Soil777|Soil777.peg.103.
- 5-Methyltetrahydrofolate + NAD+ <-> H+ + NADH + 5 10 Methylenetetrahydrofolate in the cytosol. MNXR142121_c, encoded by Soil777|Soil777.peg.103 or Soil777|Soil777.peg.1623 or Soil777|Soil777.peg.3372.
- DUMP + 5 10 Methylenetetrahydrofolate -> DTMP + 7,8-Dihydrofolate in the cytosol. MNXR141921_c, encoded by Soil777|Soil777.peg.2883.
- L-Threonine -> Ammonium + 2-Oxobutanoate in the cytosol. MNXR104714_c, encoded by Soil777|Soil777.peg.4101.
- H+ + 2-dehydro-6-phospho-D-gluconate + NAD(P)H -> 6-Phospho-D-gluconate + NAD(P)+ in the cytosol. MNXR114898_c, encoded by Soil777|Soil777.peg.366 or Soil777|Soil777.peg.775.
- 6-Phospho-D-gluconate -> H2O + 2-Dehydro-3-deoxy-D-gluconate 6-phosphate in the cytosol. MNXR97898_c, encoded by Soil777|Soil777.peg.1602.
- 2-Dehydro-3-deoxy-D-gluconate 6-phosphate -> Pyruvate + Glyceraldehyde 3-phosphate in the cytosol. MNXR97897_c, encoded by Soil777|Soil777.peg.1601.
- 6-Phospho-D-gluconate + NADP+ -> CO2 + D-Ribulose 5-phosphate + NADPH in the cytosol. MNXR100389_c, encoded by Soil777|Soil777.peg.1991 or Soil777|Soil777.peg.2115.
- 6-Phospho-D-gluconate + NAD+ -> NADH + CO2 + D-Ribulose 5-phosphate in the cytosol. MNXR113581_c, encoded by Soil777|Soil777.peg.2115.
- 6-Phospho-D-gluconate + NAD+ <-> H+ + NADH + 2-dehydro-6-phospho-D-gluconate in the cytosol. MNXR107282_c, encoded by Soil777|Soil777.peg.366 or Soil777|Soil777.peg.775.
- H+ + CDP-4-dehydro-3,6-dideoxy-D-glucose epimer + NAD(P)H -> CDP-ascarylose + NAD(P)+ in the cytosol. MNXR122663_c, encoded by Soil777|Soil777.peg.947.
- H+ + NADH + CDP-4-dehydro-3,6-dideoxy-D-glucose epimer <-> CDP-ascarylose + NAD+ in the cytosol. MNXR112223_c, encoded by Soil777|Soil777.peg.947.
- D-Glucose 6-phosphate + NADP+ <-> H+ + 6-phospho-D-glucono-1,5-lactone + NADPH in the cytosol. MNXR99907_c, encoded by Soil777|Soil777.peg.1603 or Soil777|Soil777.peg.2714.
- H2O + 6-phospho-D-glucono-1,5-lactone -> H+ + 6-Phospho-D-gluconate in the cytosol. MNXR102539_c, encoded by Soil777|Soil777.peg.2716.
- Beta D glucose 6 phosphate + NAD+ <-> H+ + NADH + 6-phospho-D-glucono-1,5-lactone in the cytosol. MNXR114219_c, encoded by Soil777|Soil777.peg.2714 or Soil777|Soil777.peg.1603.
- H2O + L-Cystathionine -> 2 Ammonium + 2-Oxobutanoate + L-Cysteine in the cytosol. MNXR97012_c, encoded by Soil777|Soil777.peg.4097.
- H2O + L-Cysteine -> 2 Ammonium + Pyruvate + hydrogen sulfide in the cytosol. MNXR96994_c, encoded by Soil777|Soil777.peg.4097 or Soil777|Soil777.peg.3395.
- L-Cysteine + O-Succinyl-L-homoserine -> Succinate + D-cystathionine in the cytosol. MNXR107552_c_r, encoded by Soil777|Soil777.peg.4097.
- H+ + Methylglyoxal + NADPH -> L-Lactaldehyde + NADP+ in the cytosol. MNXR101010_c, encoded by Soil777|Soil777.peg.755.
- H2O + L-Lactaldehyde + NAD+ -> 2 H+ + NADH + L-Lactate in the cytosol. MNXR101018_c, encoded by Soil777|Soil777.peg.1292.
- L-Lactate + Ubiquinone-8 -> Ubiquinol-8 + Pyruvate in the cytosol. MNXR101273_c, encoded by Soil777|Soil777.peg.776 or (Soil777|Soil777.peg.1441 and Soil777|Soil777.peg.1442 and Soil777|Soil777.peg.1443).
- H+ + Octadecenoyl ACP + 1-octadec-11-enoyl-sn-glycerol 3-phosphate -> 1,2-dioctadec-11-enoyl-sn-glycerol 3-phosphate + Acyl carrier protein in the cytosol. MNXR135729_c, encoded by Soil777|Soil777.peg.2644 or Soil777|Soil777.peg.131 or Soil777|Soil777.peg.2945 or Soil777|Soil777.peg.3317 or Soil777|Soil777.peg.1974 or Soil777|Soil777.peg.330.
- NADP+ + 2 Dodecanoyl ACP <-> H+ + 2E Dodecenoyl acp + NADPH in the cytosol. MNXR109081_c, encoded by Soil777|Soil777.peg.3628 or Soil777|Soil777.peg.2397 or Soil777|Soil777.peg.2677.
- 2 H+ + NADH + 2E Dodecenoyl acp -> Dodecanoyl ACP + NAD+ in the cytosol. MNXR109080_c, encoded by Soil777|Soil777.peg.2677.
- ATP + Bicarbonate + a [BCCP dimer]-N6-biotinyl-L-lysine -> H+ + ADP + Phosphate + a [BCCP dimer]-N6-carboxybiotinyl-L-lysine in the cytosol. MNXR115738_c, encoded by Soil777|Soil777.peg.2062 or Soil777|Soil777.peg.4262 or Soil777|Soil777.peg.1315 or Soil777|Soil777.peg.1319.
- 2 Reduced glutathione + NAD+ <-> H+ + NADH + Oxidized glutathione in the cytosol. MNXR100097_c, encoded by Soil777|Soil777.peg.1311 or Soil777|Soil777.peg.1312 or Soil777|Soil777.peg.2893.
- H+ + NADPH + 2-Dehydropantoate -> NADP+ + (R)-Pantoate in the cytosol. MNXR97779_c, encoded by Soil777|Soil777.peg.1131 or Soil777|Soil777.peg.373.
- NADP+ + Pantoate <-> H+ + NADPH + 2-Dehydropantoate in the cytosol. MNXR141943_c, encoded by Soil777|Soil777.peg.373 or Soil777|Soil777.peg.1131.
- L-Valine + H2O + NADP+ <-> H+ + 2 Ammonium + 3-Methyl-2-oxobutanoate + NADPH in the cytosol. MNXR106869_c, encoded by Soil777|Soil777.peg.857.
- H2O + L-Isoleucine + NAD+ <-> H+ + NADH + Ammonium + (S)-3-Methyl-2-oxopentanoate in the cytosol. MNXR107368_c, encoded by Soil777|Soil777.peg.857.
- H2O + 4-Aminobutanal + NADP+ -> 2 H+ + 4-Aminobutanoate + NADPH in the cytosol. MNXR94991_c, encoded by Soil777|Soil777.peg.3370 or Soil777|Soil777.peg.1200 or Soil777|Soil777.peg.3085 or Soil777|Soil777.peg.2951 or Soil777|Soil777.peg.1291 or Soil777|Soil777.peg.1292.
- H2O + O-Succinyl-L-homoserine -> H+ + Ammonium + 2-Oxobutanoate + Succinate in the cytosol. MNXR104384_c, encoded by Soil777|Soil777.peg.4097.
- H+ + (R)-benzylsuccinyl-CoA + ETF-Oxidized -> E-Phenylitaconyl-CoA + ETF-Reduced in the cytosol. MNXR122413_c, encoded by Soil777|Soil777.peg.3590.
- FAD + Benzylsuccinyl-CoA <-> FADH2 + E-Phenylitaconyl-CoA in the cytosol. MNXR138152_c, encoded by Soil777|Soil777.peg.3590.
- H2O + E-Phenylitaconyl-CoA <-> (Hydroxymethylphenyl)succinyl-CoA in the cytosol. MNXR102822_c, encoded by Soil777|Soil777.peg.3071.
- NAD+ + (Hydroxymethylphenyl)succinyl-CoA <-> H+ + NADH + O-Succinylbenzoyl-CoA in the cytosol. MNXR100668_c, encoded by Soil777|Soil777.peg.592 and Soil777|Soil777.peg.634.
- O-Succinylbenzoyl-CoA -> CoA + 1,4-Dihydroxy-2-naphthoate in the cytosol. MNXR102012_c, encoded by Soil777|Soil777.peg.2155.
- Putrescine + H2O + O2 -> 2 Ammonium + Hydrogen peroxide + 4-Aminobutanal in the cytosol. MNXR103334_c, encoded by Soil777|Soil777.peg.1400.
- H+ + NADH + L-Glutamate 5-phosphate -> L-Glutamate 5-semialdehyde + NAD+ + Phosphate in the cytosol. MNXR99898_c, encoded by Soil777|Soil777.peg.2410.
- CoA + H2O + NAD+ + (S)-Methylmalonate semialdehyde -> H+ + NADH + Bicarbonate + Propanoyl-CoA in the cytosol. MNXR116785_c, encoded by Soil777|Soil777.peg.3637 or Soil777|Soil777.peg.1412.
- H2O + 2 ATP + L-Glutamine + Bicarbonate -> 2 H+ + Carbamoyl phosphate + 2 ADP + L-Glutamate + Phosphate in the cytosol. MNXR96485_c, encoded by Soil777|Soil777.peg.3844 or Soil777|Soil777.peg.3845.
- ATP + carbamate <-> Carbamoyl phosphate + ADP in the cytosol. MNXR106966_c, encoded by Soil777|Soil777.peg.184 or Soil777|Soil777.peg.533.
- CO2 + H2O <-> H+ + Bicarbonate in the cytosol. MNXR100482_c, encoded by Soil777|Soil777.peg.2740 (can also be spontaneous).
- ATP + Bicarbonate + Holo carboxylase <-> H+ + Carboxybiotin carboxyl carrier protein + ADP + Phosphate in the cytosol. MNXR96330_c, encoded by Soil777|Soil777.peg.1319 or (Soil777|Soil777.peg.4262 and Soil777|Soil777.peg.1319).
- H+ + H2O + carbamate <-> Ammonium + Bicarbonate in the cytosol. RXN-19659_c, encoded by Soil777|Soil777.peg.184 or Soil777|Soil777.peg.533.
- ATP + Bicarbonate <-> Carboxyphosphate + ADP in the cytosol. MNXR114256_c, encoded by Soil777|Soil777.peg.3845 or Soil777|Soil777.peg.3844.
- Carboxyphosphate + 2 Ammonium <-> carbamate + Phosphate in the cytosol. MNXR114257_c, encoded by Soil777|Soil777.peg.3845 or Soil777|Soil777.peg.3844.
- H2O + NAD+ + (S)-Methylmalonate semialdehyde <-> H+ + NADH + methylmalonate in the cytosol. MNXR95762_c, encoded by Soil777|Soil777.peg.1633 or Soil777|Soil777.peg.1410 or Soil777|Soil777.peg.1292 or Soil777|Soil777.peg.3621 or Soil777|Soil777.peg.3380 or Soil777|Soil777.peg.3557 or Soil777|Soil777.peg.1200.
- UTP + H2O + ATP + L-Glutamine -> 2 H+ + CTP + ADP + L-Glutamate + Phosphate in the cytosol. MNXR96945_c, encoded by Soil777|Soil777.peg.3341.
- H+ + CTP + a 1,2-diacyl-sn-glycerol 3-phosphate -> Diphosphate + CDPDIACYLGLYCEROL in the cytosol. MNXR115751_c, encoded by Soil777|Soil777.peg.271.
- CDPDIACYLGLYCEROL + Choline -> H+ + CMP + PHOSPHATIDYLCHOLINE in the cytosol. MNXR109842_c, encoded by Soil777|Soil777.peg.4083.
- H2O + PHOSPHATIDYLCHOLINE -> H+ + Choline + a 1,2-diacyl-sn-glycerol 3-phosphate in the cytosol. MNXR116125_c, encoded by Soil777|Soil777.peg.4179.
- NAD+ + Choline -> H+ + NADH + Betaine aldehyde in the cytosol. MNXR96697_c, encoded by Soil777|Soil777.peg.1634 or Soil777|Soil777.peg.3084.
- O2 + Choline -> Hydrogen peroxide + Betaine aldehyde in the cytosol. MNXR106793_c, encoded by Soil777|Soil777.peg.3084 or Soil777|Soil777.peg.1634.
- H2O + L-Glutamine -> Ammonium + L-Glutamate in the cytosol. MNXR100030_c, encoded by Soil777|Soil777.peg.3307 or Soil777|Soil777.peg.3518.
- H2O + ATP + L-Glutamine + Xanthosine 5'-phosphate -> 2 H+ + Diphosphate + GMP + AMP + L-Glutamate in the cytosol. MNXR138486_c, encoded by Soil777|Soil777.peg.1203 or Soil777|Soil777.peg.3166 or Soil777|Soil777.peg.3455.
- 2 H+ + GMP + NADPH -> IMP + 2 Ammonium + NADP+ in the cytosol. MNXR100382_c, encoded by Soil777|Soil777.peg.4378 or Soil777|Soil777.peg.1194.
- IMP + H2O + NAD+ -> H+ + NADH + Xanthosine 5'-phosphate in the cytosol. MNXR138530_c, encoded by Soil777|Soil777.peg.3002 or Soil777|Soil777.peg.3064 or (Soil777|Soil777.peg.1194 and Soil777|Soil777.peg.4378).
- Ammonium + ATP + Xanthosine 5'-phosphate -> 2 H+ + Diphosphate + GMP + AMP in the cytosol. MNXR138485_c, encoded by Soil777|Soil777.peg.3166.
- IMP + L-Aspartate + GTP -> 2 H+ + GDP + Phosphate + Adenylosuccinate in the cytosol. MNXR140004_c, encoded by Soil777|Soil777.peg.826.
- IMP + H2O -> Inosine + Phosphate in the cytosol. MNXR102030_c, encoded by Soil777|Soil777.peg.1937 or Soil777|Soil777.peg.2863 or Soil777|Soil777.peg.2864.
- IMP + H2O + NAD+ <-> H+ + NADH + XMP in the cytosol. MNXR100830_c, encoded by Soil777|Soil777.peg.2551 or Soil777|Soil777.peg.1194 or Soil777|Soil777.peg.4378.
- H2O + XMP -> Xanthosine + Phosphate in the cytosol. MNXR102029_c, encoded by Soil777|Soil777.peg.1937 or Soil777|Soil777.peg.2863 or Soil777|Soil777.peg.2864.
- Xanthosine + Phosphate -> Xanthine + Alpha-D-Ribose 1-phosphate in the cytosol. MNXR103349_c, encoded by Soil777|Soil777.peg.1308.
- 2 Ammonium + XMP + ATP -> 2 H+ + Diphosphate + GMP + AMP in the cytosol. MNXR100383_c, encoded by Soil777|Soil777.peg.1203.
- 2 H+ + H2O + N-Formimidoyl-L-glutamate -> N-Formyl-L-glutamate + Ammonium in the cytosol. MNXR99617_c, encoded by Soil777|Soil777.peg.740.
- H+ + H2O + 4-Imidazolone-5-propanoate -> N Formimino L glutamate in the cytosol. MNXR137949_c, encoded by Soil777|Soil777.peg.741.
- H2O + N Formimino L glutamate -> N-Formyl-L-glutamate + 2 Ammonium in the cytosol. MNXR139092_c, encoded by Soil777|Soil777.peg.740.
- L-Histidinol + NAD+ <-> H+ + NADH + L Histidinal in the cytosol. MNXR107887_c, encoded by Soil777|Soil777.peg.58.
- H2O + L Histidinal + NAD+ -> 2 H+ + NADH + L-Histidine in the cytosol. MNXR106847_c, encoded by Soil777|Soil777.peg.58.
- itaconate + Succinyl-CoA -> itaconyl-CoA + Succinate in the cytosol. MNXR107488_c, encoded by Soil777|Soil777.peg.1933.
- CoA + itaconate + ATP <-> itaconyl-CoA + ADP + Phosphate in the cytosol. MNXR100884_c, encoded by Soil777|Soil777.peg.1253 or Soil777|Soil777.peg.1252.
- H2O + O-Phospho-L-serine -> L-Serine + Phosphate in the cytosol. MNXR103260_c, encoded by Soil777|Soil777.peg.1520 or Soil777|Soil777.peg.4355.
- L-Serine -> Ammonium + Pyruvate in the cytosol. MNXR104339_c, encoded by Soil777|Soil777.peg.4101.
- Indole + L-Serine -> H2O + L-Tryptophan in the cytosol. MNXR104946_c, encoded by Soil777|Soil777.peg.2804 and Soil777|Soil777.peg.2805.
- C'-(3-Indolyl)-glycerol 3-phosphate -> Indole + Glyceraldehyde 3-phosphate in the cytosol. MNXR99889_c, encoded by Soil777|Soil777.peg.2804 and Soil777|Soil777.peg.2805.
- FADH2 + Trans-2-Methylbut-2-enoyl-CoA -> H+ + FAD + 2-Methylbutanoyl-CoA in the cytosol. MNXR95306_c, encoded by Soil777|Soil777.peg.4374.
- H+ + NADH + Trans-Hex-2-enoyl-CoA -> Hexanoyl-CoA (n-C6:0CoA) + NAD+ in the cytosol. MNXR95308_c, encoded by Soil777|Soil777.peg.958.
- Hexanoyl-CoA (n-C6:0CoA) + FAD <-> FADH2 + Trans-Hex-2-enoyl-CoA in the cytosol. MNXR95303_c, encoded by Soil777|Soil777.peg.1154 or Soil777|Soil777.peg.1156 or Soil777|Soil777.peg.1354 or Soil777|Soil777.peg.2276 or Soil777|Soil777.peg.3617 or Soil777|Soil777.peg.4152 or Soil777|Soil777.peg.4191 or Soil777|Soil777.peg.4373.
- Hexanoyl-CoA (n-C6:0CoA) + H2O -> H+ + CoA + Hexanoate (n-C6:0) in the cytosol. MNXR99139_c, encoded by Soil777|Soil777.peg.3828.
- Dodecanoyl CoA n C120CoA + NAD+ <-> H+ + NADH + Trans-Dodec-2-enoyl-CoA in the cytosol. MNXR95314_c, encoded by Soil777|Soil777.peg.958.
- (S)-3-Hydroxydodecanoyl-CoA <-> H2O + Trans-Dodec-2-enoyl-CoA in the cytosol. MNXR97890_c, encoded by Soil777|Soil777.peg.1367 or Soil777|Soil777.peg.2416 or Soil777|Soil777.peg.2630 or Soil777|Soil777.peg.3825.
- FAD + Octanoyl-CoA (n-C8:0CoA) <-> FADH2 + Trans-Oct-2-enoyl-CoA in the cytosol. MNXR95304_c, encoded by Soil777|Soil777.peg.1156 or Soil777|Soil777.peg.1354 or Soil777|Soil777.peg.2276 or Soil777|Soil777.peg.3617 or Soil777|Soil777.peg.4152 or Soil777|Soil777.peg.4191 or Soil777|Soil777.peg.4373.
- (S)-3-Hydroxyoctanoyl-CoA <-> H2O + Trans-Oct-2-enoyl-CoA in the cytosol. MNXR97888_c, encoded by Soil777|Soil777.peg.1367 or Soil777|Soil777.peg.2416 or Soil777|Soil777.peg.2630 or Soil777|Soil777.peg.3550 or Soil777|Soil777.peg.3825.
- trimethylamine + coenzyme M <-> methyl-CoM + dimethylamine in the cytosol. MNXR104877_c, encoded by Soil777|Soil777.peg.1627 or Soil777|Soil777.peg.1629.
- coenzyme M + dimethylamine <-> methylamine + methyl-CoM in the cytosol. MNXR113388_c, encoded by Soil777|Soil777.peg.1627.
- 3 H2O + 3 NADP+ + 2 hydrogen selenide -> 5 H+ + selenite + 3 NADPH in the cytosol. MNXR108282_c, encoded by Soil777|Soil777.peg.1970.
- 2 D-Alanine + ATP -> H+ + D-Alanyl-D-alanine + ADP + Phosphate in the cytosol. MNXR95678_c, encoded by Soil777|Soil777.peg.327.
- Oxaloacetate + Pretyrosine <-> L-Aspartate + Prephenate in the cytosol. MNXR107146_c, encoded by Soil777|Soil777.peg.3529.
- H2O + O2 + L-Aspartate -> Ammonium + Hydrogen peroxide + Oxaloacetate in the cytosol. MNXR96088_c, encoded by Soil777|Soil777.peg.1490.
- Ubiquinone-8 + L-Aspartate -> H+ + Ubiquinol-8 + Iminoaspartate in the cytosol. MNXR96091_c, encoded by Soil777|Soil777.peg.1490.
- O2 + L-Aspartate -> H+ + Hydrogen peroxide + Iminoaspartate in the cytosol. MNXR96094_c, encoded by Soil777|Soil777.peg.1490.
- ATP + L-Aspartate -> 4-Phospho-L-aspartate + ADP in the cytosol. MNXR96085_c, encoded by Soil777|Soil777.peg.2205.
- H+ + 4-Phospho-L-aspartate + NADPH -> L-Aspartate 4-semialdehyde + NADP+ + Phosphate in the cytosol. MNXR96039_c_2, no gene assigned.
- L-Citrulline + ATP + L-Aspartate -> H+ + Diphosphate + AMP + L Argininosuccinate in the cytosol. MNXR95949_c, encoded by Soil777|Soil777.peg.3905.
- Prephenate + NAD+ -> NADH + CO2 + 3-(4-Hydroxyphenyl)pyruvate in the cytosol. MNXR103121_c, encoded by Soil777|Soil777.peg.3319.
- H+ + Prephenate -> CO2 + H2O + Phenylpyruvate in the cytosol. MNXR138717_c, encoded by Soil777|Soil777.peg.2099.
- 3-Hydroxy-2-methylpropanoate + NAD+ <-> H+ + NADH + 3 Oxo 2 methylpropanoate in the cytosol. MNXR100634_c, encoded by Soil777|Soil777.peg.3597 or Soil777|Soil777.peg.3825 or Soil777|Soil777.peg.3471 or Soil777|Soil777.peg.1739.
- CoA + H2O + 3 Oxo 2 methylpropanoate + NAD+ -> H+ + NADH + Bicarbonate + Propanoyl-CoA in the cytosol. MNXR114956_c, encoded by Soil777|Soil777.peg.3637 or Soil777|Soil777.peg.1412.
- FADH2 + 2-Methylprop-2-enoyl-CoA -> H+ + FAD + Isobutyryl-CoA in the cytosol. MNXR95319_c, encoded by Soil777|Soil777.peg.4374.
- (S)-3-Hydroxybutanoyl-CoA + NAD+ -> H+ + NADH + Acetoacetyl-CoA in the cytosol. MNXR100541_c_3, encoded by Soil777|Soil777.peg.1739 or Soil777|Soil777.peg.3825.
- (S)-3-aminobutanoyl-CoA -> 2 Ammonium + Crotonoyl-CoA in the cytosol. MNXR107900_c, encoded by Soil777|Soil777.peg.3204.
- 2 a [protein]-L-cysteine + 5-Carboxy-1-(5-O-phospho-beta-D-ribofuranosyl)pyridin-1-ium-3-carbonyl adenylate <-> AMP + [Protein]-S-[5-carboxy-1-(5-O-phosphono-beta-D-ribofuranosyl)pyridin-1-ium-3-carbonyl]-L-cysteine in the cytosol. R12060_c, encoded by Soil777|Soil777.peg.1069.
- [Protein]-S-[5-carboxy-1-(5-O-phosphono-beta-D-ribofuranosyl)pyridin-1-ium-3-carbonyl]-L-cysteine <-> [Protein]-dehydroalanine + Pyridinium-3-carboxy-5-thiocarboxylic acid mononucleotide in the cytosol. R12061_c, encoded by Soil777|Soil777.peg.1069.
- ATP + 2 a [protein]-L-cysteine + Pyridinium-3,5-biscarboxylic acid mononucleotide <-> Diphosphate + AMP + [Protein]-dehydroalanine + Pyridinium-3-carboxy-5-thiocarboxylic acid mononucleotide in the cytosol. R12062_c, encoded by Soil777|Soil777.peg.1069.
- UTP + Flavodoxin (reduced) - obsolete -> H2O + DUTP + Flavodoxin (oxidized) - obsolete in the cytosol. MNXR104080_c, no gene assigned.
- H+ + NADPH + Flavodoxin (oxidized) - obsolete -> NADP+ + Flavodoxin (reduced) - obsolete in the cytosol. MNXR99598_c, encoded by Soil777|Soil777.peg.2552.
- 2-C-methyl-D-erythritol 2,4-cyclodiphosphate + Flavodoxin (reduced) - obsolete -> H+ + H2O + 1-hydroxy-2-methyl-2-(E)-butenyl 4-diphosphate + Flavodoxin (oxidized) - obsolete in the cytosol. MNXR114173_c, encoded by Soil777|Soil777.peg.259.
- H+ + H2O + Adenosine -> Ammonium + Inosine in the cytosol. MNXR95432_c, encoded by Soil777|Soil777.peg.1287 or Soil777|Soil777.peg.525.
- Adenosine + ATP -> H+ + AMP + ADP in the cytosol. MNXR95456_c, encoded by Soil777|Soil777.peg.176.
- Adenosine + GTP -> H+ + AMP + GDP in the cytosol. MNXR95457_c, encoded by Soil777|Soil777.peg.176.
- Homocysteine + S-Adenosyl-L-methionine -> H+ + S-Adenosyl-L-homocysteine + L-Methionine in the cytosol. MNXR100577_c, encoded by Soil777|Soil777.peg.4539.
- ATP + 6-hydroxymethyl dihydropterin -> H+ + 6-hydroxymethyl-dihydropterin pyrophosphate + AMP in the cytosol. MNXR100694_c, encoded by Soil777|Soil777.peg.1476.
- 6-hydroxymethyl-dihydropterin pyrophosphate + 4-Aminobenzoate -> Diphosphate + Dihydropteroate in the cytosol. MNXR138241_c, encoded by Soil777|Soil777.peg.1474 or Soil777|Soil777.peg.3622 or Soil777|Soil777.peg.952.
- 6-hydroxymethyl-dihydropterin pyrophosphate + 4-Aminobenzoate -> Diphosphate + 7,8-dihydropteroate in the cytosol. MNXR140085_c, encoded by Soil777|Soil777.peg.1474 or Soil777|Soil777.peg.3622.
- 4-Aminobenzoate + 6-hydroxymethyl dihydropterin <-> H2O + 7,8-dihydropteroate in the cytosol. MNXR140386_c, encoded by Soil777|Soil777.peg.1474 or Soil777|Soil777.peg.3622.
- H+ + Oxalyl-CoA -> CO2 + Formyl-CoA in the cytosol. MNXR102239_c, encoded by Soil777|Soil777.peg.2537.
- H2O + DUMP -> Deoxyuridine + Phosphate in the cytosol. MNXR102028_c, encoded by Soil777|Soil777.peg.1937 or Soil777|Soil777.peg.2863 or Soil777|Soil777.peg.2864.
- ATP + Deoxyuridine -> H+ + DUMP + ADP in the cytosol. MNXR97817_c, encoded by Soil777|Soil777.peg.3771.
- DUMP + ATP -> DUDP + ADP in the cytosol. MNXR105160_c, encoded by Soil777|Soil777.peg.2266.
- ATP + DUDP -> DUTP + ADP in the cytosol. MNXR101938_c, encoded by Soil777|Soil777.peg.445.
- H2O + DCTP -> H+ + Diphosphate + DCMP in the cytosol. MNXR97203_c, encoded by Soil777|Soil777.peg.1660 or Soil777|Soil777.peg.3427 or Soil777|Soil777.peg.4048 or Soil777|Soil777.peg.803 or Soil777|Soil777.peg.883.
- H2O + DCMP -> Deoxycytidine + Phosphate in the cytosol. MNXR102033_c, encoded by Soil777|Soil777.peg.1937 or Soil777|Soil777.peg.2863 or Soil777|Soil777.peg.2864.
- H+ + H2O + Deoxycytidine -> Ammonium + Deoxyuridine in the cytosol. MNXR97207_c, encoded by Soil777|Soil777.peg.1284.
- DCMP + ATP -> DCDP + ADP in the cytosol. MNXR97053_c, encoded by Soil777|Soil777.peg.3318 or Soil777|Soil777.peg.1488.
- ATP + DCDP -> DCTP + ADP in the cytosol. MNXR101939_c, encoded by Soil777|Soil777.peg.445.
- H+ + UTP + Alpha-D-Galactose 1-phosphate <-> Diphosphate + UDPgalactose in the cytosol. MNXR138471_c, no gene assigned.
- UDPglucose <-> UDPgalactose in the cytosol. MNXR138907_c, encoded by Soil777|Soil777.peg.1515 or Soil777|Soil777.peg.2038 or Soil777|Soil777.peg.3091 or Soil777|Soil777.peg.948.
- Alpha-D-Galactose 1-phosphate + UDPglucose <-> D-Glucose 1-phosphate + UDPgalactose in the cytosol. MNXR138916_c, no gene assigned.
- UDPgalactose <-> UDP D galacto 1 4 furanose in the cytosol. MNXR138908_c, encoded by Soil777|Soil777.peg.1374.
- UDP-alpha-D-galactose <-> UDP D galacto 1 4 furanose in the cytosol. MNXR105058_c, encoded by Soil777|Soil777.peg.1374.
- H+ + UTP + D-Glucose 1-phosphate -> Diphosphate + UDPglucose in the cytosol. MNXR100022_c, encoded by Soil777|Soil777.peg.1692.
- D-Glucose 6-phosphate + UDPglucose -> H+ + UDP + Alpha,alpha'-Trehalose 6-phosphate in the cytosol. MNXR104927_c, encoded by Soil777|Soil777.peg.1010.
- H2O + Alpha,alpha'-Trehalose 6-phosphate -> Phosphate + Trehalose in the cytosol. MNXR138878_c, encoded by Soil777|Soil777.peg.1013 or Soil777|Soil777.peg.2580.
- Trehalose <-> Maltose in the cytosol. MNXR138644_c, encoded by Soil777|Soil777.peg.1868 or Soil777|Soil777.peg.2422.
- Maltose + H2O -> 2 D-Glucose in the cytosol. MNXR101350_c, encoded by Soil777|Soil777.peg.1674.
- ATP + D-Glucose -> H+ + D-Glucose 6-phosphate + ADP in the cytosol. MNXR100612_c, encoded by Soil777|Soil777.peg.135 or Soil777|Soil777.peg.138.
- D-Glucose 6-phosphate -> 1D-myo-Inositol 1-phosphate in the cytosol. MNXR101571_c, encoded by Soil777|Soil777.peg.1961.
- H2O + 1D-myo-Inositol 1-phosphate -> Myo-Inositol + Phosphate in the cytosol. MNXR101570_c, encoded by Soil777|Soil777.peg.1941 or Soil777|Soil777.peg.3662 or Soil777|Soil777.peg.3791.
- Myo-Inositol + NADP+ <-> H+ + NADPH + 2-Inosose in the cytosol. MNXR100838_c, encoded by Soil777|Soil777.peg.1832.
- ATP + 2-Inosose -> 2 H+ + Malonate semialdehyde + ADP + Dihydroxyacetone phosphate in the cytosol. MNXR100843_c, encoded by Soil777|Soil777.peg.3643 and Soil777|Soil777.peg.3644.
- 2-Inosose -> DKDI + H2O in the cytosol. MNXR137940_c, encoded by Soil777|Soil777.peg.3638.
- DKDI + H2O -> H+ + 5 Deoxy glucuronic acid in the cytosol. MNXR139624_c, encoded by Soil777|Soil777.peg.3644.
- 5 Deoxy glucuronic acid <-> DKH in the cytosol. MNXR112047_c, encoded by Soil777|Soil777.peg.3643.
- DKH + ATP <-> H+ + ADP + DKHP in the cytosol. MNXR134433_c, encoded by Soil777|Soil777.peg.3643 and Soil777|Soil777.peg.3641.
- DKDI + H2O -> H+ + DKH in the cytosol. MNXR138244_c, encoded by Soil777|Soil777.peg.3644.
- Myo-Inositol + NAD+ -> H+ + NADH + 2-Inosose in the cytosol. MNXR100842_c, encoded by Soil777|Soil777.peg.1349 or Soil777|Soil777.peg.3639.
- D-Glucose 1-phosphate <-> D-Glucose 6-phosphate in the cytosol. MNXR102548_c, encoded by Soil777|Soil777.peg.2162 or Soil777|Soil777.peg.2828 or Soil777|Soil777.peg.3653.
- D-Glucose + Phosphate <-> D-Glucose 6-phosphate + H2O in the cytosol. MNXR99912_c, encoded by Soil777|Soil777.peg.2030.
- 6 Phosphosucrose + H2O <-> D-Glucose 6-phosphate + D-Fructose in the cytosol. MNXR142010_c, encoded by Soil777|Soil777.peg.2125.
- D-Glucose <-> D-Fructose in the cytosol. MNXR138924_c, no gene assigned.
- keto-D-psicose <-> 2 D-Fructose in the cytosol. MNXR139822_c, encoded by Soil777|Soil777.peg.1831.
- D-Glucose 6-phosphate <-> Beta D glucose 6 phosphate in the cytosol. MNXR99909_c, encoded by Soil777|Soil777.peg.2713.
- NADP+ + Beta D glucose 6 phosphate -> H+ + 6-phospho-D-glucono-1,5-lactone + NADPH in the cytosol. MNXR99903_c, encoded by Soil777|Soil777.peg.1603.
- alpha-D-glucose 6-phosphate <-> Beta D glucose 6 phosphate in the cytosol. MNXR99911_c, encoded by Soil777|Soil777.peg.2712 or Soil777|Soil777.peg.2713.
- beta D Glucose + ATP <-> Beta D glucose 6 phosphate + ADP in the cytosol. MNXR107081_c, encoded by Soil777|Soil777.peg.138 or Soil777|Soil777.peg.135.
- ATP + D-glucopyranose <-> H+ + D-Glucose 6-phosphate + ADP in the cytosol. MNXR140070_c, encoded by Soil777|Soil777.peg.138 or Soil777|Soil777.peg.135.
- 2 D-Glucose 6-phosphate + ADPglucose -> H+ + 2 Alpha,alpha'-Trehalose 6-phosphate + ADP in the cytosol. MNXR121971_c, encoded by Soil777|Soil777.peg.1010.
- H2O + Alpha,alpha'-Trehalose 6-phosphate -> TRHL + Phosphate in the cytosol. MNXR104926_c, encoded by Soil777|Soil777.peg.1013.
- Maltose <-> TRHL in the cytosol. MNXR101757_c, encoded by Soil777|Soil777.peg.1868 or Soil777|Soil777.peg.2422.
- TRHL + H2O -> beta D Glucose + alpha-D-glucopyranose in the cytosol. MNXR124067_c, encoded by Soil777|Soil777.peg.2862.
- 2 Sucrose + H2O <-> beta-D-fructofuranose + alpha-D-glucopyranose in the cytosol. MNXR104242_c, encoded by Soil777|Soil777.peg.1674.
- H2O + 1-alpha-D-[(1->4)-alpha-D-Glucosyl](n-1)-alpha-D-glucopyranoside <-> TRHL + 2 Amylose in the cytosol. MNXR114554_c, encoded by Soil777|Soil777.peg.2145.
- D-Glucose + UDPglucose <-> 2 UDP + TRHL in the cytosol. MNXR114604_c, encoded by Soil777|Soil777.peg.3238.
- 2 Amylose -> Maltooligosyltrehalose in the cytosol. MNXR115629_c, encoded by Soil777|Soil777.peg.2145.
- H2O + Maltooligosyltrehalose -> Trehalose + Maltopentaose in the cytosol. MNXR138630_c, encoded by Soil777|Soil777.peg.2145.
- H2O + Maltopentaose -> D-Glucose + Maltotetraose in the cytosol. MNXR138616_c, encoded by Soil777|Soil777.peg.1001.
- Melibiose + H2O <-> D-Galactose + D-Glucose in the cytosol. MNXR97317_c, encoded by Soil777|Soil777.peg.521.
- ATP + D-Galactose <-> H+ + Alpha-D-Galactose 1-phosphate + ADP in the cytosol. MNXR99985_c, encoded by Soil777|Soil777.peg.1952.
- H2O + Manninotriose <-> Melibiose + D-Galactose in the cytosol. MNXR101747_c, encoded by Soil777|Soil777.peg.521.
- H2O + Manninotriose <-> 4 D-Galactose + Melibiose in the cytosol. MNXR101747_c, encoded by Soil777|Soil777.peg.521.
- H2O + Melibiose -> D-Galactose + D-Glucose in the cytosol. MNXR138470_c, encoded by Soil777|Soil777.peg.1001 or Soil777|Soil777.peg.521.
- Cellobiose + H2O <-> 2 D-Glucose in the cytosol. MNXR96241_c, encoded by Soil777|Soil777.peg.3386 or Soil777|Soil777.peg.3461.
- H2O + 2 Alpha,alpha'-Trehalose 6-phosphate <-> 2 D-Glucose 6-phosphate + D-Glucose in the cytosol. MNXR104925_c, encoded by Soil777|Soil777.peg.1868 or Soil777|Soil777.peg.1674.
- α-D-glucopyranose 1-phosphate <-> 2 D-Glucose 6-phosphate in the cytosol. MNXR140129_c, encoded by Soil777|Soil777.peg.1296 or Soil777|Soil777.peg.2828.
- 2 D-Glucose 6-phosphate -> Inositol 3 phosphate in the cytosol. MNXR101575_c, encoded by Soil777|Soil777.peg.1961.
- H2O + Inositol 3 phosphate -> Myo-Inositol + Phosphate in the cytosol. MNXR101574_c, encoded by Soil777|Soil777.peg.3791 or Soil777|Soil777.peg.1941.
- H2O + Melibiose -> D-Galactose + D-glucopyranose in the cytosol. MNXR140007_c, encoded by Soil777|Soil777.peg.521.
- UDPglucose + D-glucopyranose -> H+ + 2 UDP + TRHL in the cytosol. MNXR140909_c, encoded by Soil777|Soil777.peg.3238.
- NAD+ + D-glucopyranose <-> H+ + NADH + D-glucono-1,5-lactone in the cytosol. MNXR140071_c, encoded by Soil777|Soil777.peg.592 or Soil777|Soil777.peg.3628 or Soil777|Soil777.peg.2397 or Soil777|Soil777.peg.4264 or Soil777|Soil777.peg.2391.
- NADP+ + D-glucopyranose -> H+ + D-glucono-1,5-lactone + NADPH in the cytosol. MNXR140072_c, encoded by Soil777|Soil777.peg.592 or Soil777|Soil777.peg.3628 or Soil777|Soil777.peg.2397 or Soil777|Soil777.peg.4264 or Soil777|Soil777.peg.2391.
- H2O + Maltotetraose -> D-Glucose + Maltotriose in the cytosol. MNXR138615_c, encoded by Soil777|Soil777.peg.1001.
- H2O + Maltotriose -> Maltose + D-Glucose in the cytosol. MNXR138614_c, encoded by Soil777|Soil777.peg.1001.
- 3 Maltose + ATP -> H+ + alpha-Maltose 1-phosphate + ADP in the cytosol. MNXR113342_c, encoded by Soil777|Soil777.peg.2423.
- ADPglucose + α-D-glucopyranose 1-phosphate <-> alpha-Maltose 1-phosphate + ADP in the cytosol. MNXR114824_c, encoded by Soil777|Soil777.peg.2834.